Pathway: Metabolic pathways - Anoxybacteroides amylolyticum (part 5 of 7)
KEGG pathway aamy01100
Organism: Anoxybacteroides amylolyticum (Prokaryotes > Bacteria > Bacilli > Anoxybacteroides)
Projected from a reference pathway through KEGG orthologs, so not all of it need apply to this organism.

Homoprotocatechuate degradation, homoprotocatechuate => 2-oxohept-3-enedioate (module M00533, partly present)
5) 2-Hydroxyhepta-2,4-dienedioate <=> 2-Oxohept-3-enedioate. 2-Oxohept-3-enedioate <=> 2-Hydroxyhepta-2,4-dienedioate (R04134, EC 5.3.3.-). Catalysed by 5-oxopent-3-ene-1,2,5-tricarboxylate decarboxylase / 2-hydroxyhepta-2,4-diene-1,7-dioate isomerase: GFC30_1750.

Isoleucine biosynthesis, pyruvate => 2-oxobutanoate (module M00535, partly present)
1) Pyruvate <=> (R)-2-Methylmalate. Reaction R07399. No gene is listed for this step.
2) (R)-2-Methylmalate <=> 2-Methylmaleate. (R)-2-Methylmalate <=> 2-Methylmaleate + H2O (R03896, EC 4.2.1.35). Catalysed by 3-isopropylmalate/(R)-2-methylmalate dehydratase large subunit: leuC; 3-isopropylmalate/(R)-2-methylmalate dehydratase small subunit: leuD.
3) 2-Methylmaleate <=> D-erythro-3-Methylmalate. 2-Methylmaleate + H2O <=> D-erythro-3-Methylmalate (R03898, EC 4.2.1.35). Catalysed by 3-isopropylmalate/(R)-2-methylmalate dehydratase large subunit: leuC; 3-isopropylmalate/(R)-2-methylmalate dehydratase small subunit: leuD.
4) D-erythro-3-Methylmalate <=> 2-Oxobutanoate. 2-Oxobutanoate + CO2 + NADH + H+ <=> D-erythro-3-Methylmalate + NAD+ (R00994, EC 1.1.1.85). Catalysed by 3-isopropylmalate dehydrogenase: leuB.

UDP-ManNAc3NAcA biosynthesis, UDP-GlcNAc => UDP-ManNAc3NAcA (module M01035, partly present)
1) UDP-N-acetyl-alpha-D-glucosamine <=> UDP-N-acetyl-2-amino-2-deoxy-D-glucuronate. UDP-N-acetyl-alpha-D-glucosamine + 2 NAD+ + H2O <=> UDP-N-acetyl-2-amino-2-deoxy-D-glucuronate + 2 NADH + 2 H+ (R00421, EC 1.1.1.136). Catalysed by UDP-N-acetyl-D-glucosamine dehydrogenase: GFC30_482.
2) UDP-N-acetyl-2-amino-2-deoxy-D-glucuronate <=> UDP-2-acetamido-2-deoxy-alpha-D-ribo-hex-3-uluronate. UDP-N-acetyl-2-amino-2-deoxy-D-glucuronate + NAD+ <=> UDP-2-acetamido-2-deoxy-alpha-D-ribo-hex-3-uluronate + NADH + H+ (R10140, EC 1.1.1.335). Catalysed by UDP-N-acetyl-2-amino-2-deoxyglucuronate dehydrogenase: GFC30_481.
3) UDP-2-acetamido-2-deoxy-alpha-D-ribo-hex-3-uluronate <=> UDP-2-acetamido-3-amino-2,3-dideoxy-alpha-D-glucuronate. Reaction R10141. No gene is listed for this step.
4) UDP-2-acetamido-3-amino-2,3-dideoxy-alpha-D-glucuronate <=> UDP-2,3-diacetamido-2,3-dideoxy-alpha-D-glucuronate. Reaction R10100. No gene is listed for this step.
5) UDP-2,3-diacetamido-2,3-dideoxy-alpha-D-glucuronate <=> UDP-2,3-diacetamido-2,3-dideoxy-alpha-D-mannuronate (R09600, EC 5.1.3.23). Catalysed by UDP-GlcNAc3NAcA epimerase: GFC30_485.

Serine biosynthesis, glycerate-3P => serine (module M00020, partly present)
1) 3-Phospho-D-glycerate <=> 3-Phosphonooxypyruvate. 3-Phospho-D-glycerate + NAD+ <=> 3-Phosphonooxypyruvate + NADH + H+ (R01513, EC 1.1.1.95). Catalysed by D-3-phosphoglycerate dehydrogenase / 2-oxoglutarate reductase: serA (GFC30_2452).
2) 3-Phosphonooxypyruvate <=> O-Phospho-L-serine. O-Phospho-L-serine + 2-Oxoglutarate <=> 3-Phosphonooxypyruvate + L-Glutamate (R04173, EC 2.6.1.52). Catalysed by phosphoserine aminotransferase: serC (GFC30_1023).
3) O-Phospho-L-serine <=> L-Serine. Reaction R00582. No gene is listed for this step.

Glycogen degradation, glycogen => glucose-6P (module M00855, partly present)
1) Starch <=> D-Glucose 1-phosphate. Starch + Orthophosphate <=> Amylose + D-Glucose 1-phosphate (R02111, EC 2.4.1.1). Catalysed by glycogen phosphorylase: glgP (GFC30_3239); pullulanase: pulA (GFC30_3122).
2) D-Glucose 1-phosphate <=> D-Glucose 6-phosphate (R08639, EC 5.4.2.2). Catalysed by phosphoglucomutase: pgcA (GFC30_955).

GDP-Man biosynthesis, Man => GDP-Man (module M01015, partly present)
1) D-Mannose <=> D-Mannose 6-phosphate. Reaction R01326. No gene is listed for this step.
2) D-Mannose 6-phosphate <=> D-Mannose 1-phosphate (R01818, EC 5.4.2.8). Catalysed by mannose-1-phosphate guanylyltransferase / phosphomannomutase: GFC30_2647.
3) D-Mannose 1-phosphate <=> GDP-mannose. GTP + D-Mannose 1-phosphate <=> Diphosphate + GDP-mannose (R00885, EC 2.7.7.13). Catalysed by mannose-1-phosphate guanylyltransferase / phosphomannomutase: GFC30_2647.

Further reactions
  3-Hydroxypropionyl-CoA <=> Propenoyl-CoA. 3-Hydroxypropionyl-CoA <=> Propenoyl-CoA + H2O (R03045, EC 4.2.1.17). Catalysed by enoyl-CoA hydratase: GFC30_1763.
  2-Hydroxymuconate <=> gamma-Oxalocrotonate (R03966, EC 5.3.2.6). Catalysed by 4-oxalocrotonate tautomerase: GFC30_316.
  Acetaldehyde <=> Acetyl-CoA. Acetaldehyde + CoA + NAD+ <=> Acetyl-CoA + NADH + H+ (R00228, EC 1.2.1.10). Catalysed by acetaldehyde dehydrogenase / alcohol dehydrogenase: GFC30_272.
  2-Hydroxy-5-methyl-cis,cis-muconate <=> 2-Oxo-5-methyl-cis-muconate (R05389, EC 5.3.2.6). Catalysed by 4-oxalocrotonate tautomerase: GFC30_316.
  3-Oxo-OPC8-CoA <=> OPC6-CoA. OPC6-CoA + Acetyl-CoA <=> CoA + 3-Oxo-OPC8-CoA (R07891, EC 2.3.1.16). Catalysed by acetyl-CoA acyltransferase: GFC30_1614, GFC30_604.
  3-Oxo-OPC6-CoA <=> OPC4-CoA. OPC4-CoA + Acetyl-CoA <=> CoA + 3-Oxo-OPC6-CoA (R07895, EC 2.3.1.16). Catalysed by acetyl-CoA acyltransferase: GFC30_1614, GFC30_604.
  3-Oxo-OPC4-CoA <=> (+)-7-Isojasmonic acid CoA. (+)-7-Isojasmonic acid CoA + Acetyl-CoA <=> CoA + 3-Oxo-OPC4-CoA (R07899, EC 2.3.1.16). Catalysed by acetyl-CoA acyltransferase: GFC30_1614, GFC30_604.
  Pyruvate <=> Oxaloacetate. ATP + Pyruvate + HCO3- <=> ADP + Orthophosphate + Oxaloacetate (R00344, EC 6.4.1.1). Catalysed by pyruvate carboxylase: pyc (GFC30_1378).
  (2S)-Ethylmalonyl-CoA <=> (2R)-Ethylmalonyl-CoA (R09979, EC 5.1.99.1). Catalysed by methylmalonyl-CoA/ethylmalonyl-CoA epimerase: mce.
  2-Oxoglutarate <=> L-Glutamate. L-Glutamate + NADP+ + H2O <=> 2-Oxoglutarate + Ammonia + NADPH + H+ (R00248, EC 1.4.1.13). Catalysed by glutamate synthase (NADPH) large chain: GFC30_2214, GFC30_894; glutamate synthase (NADPH) small chain: gltD (GFC30_2212).
  D-Erythrose 4-phosphate + Glycerone phosphate <=> Sedoheptulose 1,7-bisphosphate. Sedoheptulose 1,7-bisphosphate <=> Glycerone phosphate + D-Erythrose 4-phosphate (R01829, EC 4.1.2.13). Catalysed by fructose-bisphosphate aldolase, class II: fba.
  5-Aminopentanoate <=> 5-Oxopentanoate. 5-Aminopentanoate + 2-Oxoglutarate <=> 5-Oxopentanoate + L-Glutamate (R02274, EC 2.6.1.48). Catalysed by 4-aminobutyrate aminotransferase / (S)-3-amino-2-methylpropionate transaminase / 5-aminovalerate transaminase: gabT (GFC30_2776).
  Hydroxypyruvate <=> D-Glycerate. D-Glycerate + NAD+ <=> Hydroxypyruvate + NADH + H+ (R01388, EC 1.1.1.26). Catalysed by glyoxylate reductase: GFC30_638.
  D-Glycerate <=> 2-Phospho-D-glycerate. D-Glycerate + ATP <=> 2-Phospho-D-glycerate + ADP (R08572, EC 2.7.1.165). Catalysed by glycerate 2-kinase: GFC30_268.
  Glycolate + Oxygen <=> Glyoxylate + Hydrogen peroxide (R00475, EC 1.1.3.15). Catalysed by glycolate dehydrogenase FAD-linked subunit: GFC30_2219, glcD (GFC30_817); glycolate dehydrogenase FAD-binding subunit: GFC30_2221; glycolate dehydrogenase iron-sulfur subunit: GFC30_2220, GFC30_818.
  Uridine <=> alpha-D-Ribose 1-phosphate. Uridine + Orthophosphate <=> Uracil + alpha-D-Ribose 1-phosphate (R01876, EC 2.4.2.2). Catalysed by pyrimidine-nucleoside phosphorylase: pdp (GFC30_2509).
  Guanosine <=> alpha-D-Ribose 1-phosphate. Guanosine + Orthophosphate <=> Guanine + alpha-D-Ribose 1-phosphate (R02147, EC 2.4.2.1). Catalysed by purine-nucleoside phosphorylase: GFC30_2510; purine-nucleoside phosphorylase: deoD (GFC30_1874); purine-nucleoside/S-methyl-5'-thioadenosine phosphorylase / adenosine deaminase: GFC30_1432.
  2-Methoxy-6-all-trans-polyprenyl-1,4-benzoquinol <=> 5-Methoxy-2-methyl-3-(all-trans-polyprenyl)benzene-1,4-diol. S-Adenosyl-L-methionine + 2-Methoxy-6-all-trans-polyprenyl-1,4-benzoquinol <=> S-Adenosyl-L-homocysteine + 5-Methoxy-2-methyl-3-(all-trans-polyprenyl)benzene-1,4-diol (R09737, EC 2.1.1.201). Catalysed by demethylmenaquinone methyltransferase / 2-methoxy-6-polyprenyl-1,4-benzoquinol methylase: menG.
  Oxaloacetate <=> L-Aspartate. L-Aspartate + 2-Oxoglutarate <=> Oxaloacetate + L-Glutamate (R00355, EC 2.6.1.1). Catalysed by aspartate aminotransferase: GFC30_2367.
  N-Acetyl-L-citrulline <=> L-Citrulline. N-Acetyl-L-citrulline + H2O <=> Acetate + L-Citrulline (R09107, EC 3.5.1.16). Catalysed by acetylornithine deacetylase: GFC30_1857.
  Anthraniloyl-CoA <=> 2-Methylquinolin-4-ol. Anthraniloyl-CoA + 2 Malonyl-CoA <=> 2-Methylquinolin-4-ol + 3 CO2 + 3 CoA (R12049, EC 2.3.1.-). Catalysed by acyl carrier protein: acpP (GFC30_1484).
  Indoleglycerol phosphate <=> Indole. Indoleglycerol phosphate <=> Indole + D-Glyceraldehyde 3-phosphate (R02340, EC 4.2.1.20). Catalysed by tryptophan synthase alpha chain: trpA; tryptophan synthase beta chain: trpB.
  Nitric oxide <=> Nitrous oxide. 2 Nitric oxide + 2 Ferrocytochrome c + 2 H+ <=> Nitrous oxide + 2 Ferricytochrome c + H2O (R00294, EC 1.7.2.5). Catalysed by nitric oxide reductase subunit B: GFC30_1105.
  2,3,4,5-Tetrahydrodipicolinate <=> LL-2,6-Diaminoheptanedioate. LL-2,6-Diaminoheptanedioate + 2-Oxoglutarate <=> 2,3,4,5-Tetrahydrodipicolinate + L-Glutamate + H2O (R07613, EC 2.6.1.83). Catalysed by LL-diaminopimelate aminotransferase: GFC30_2092.
  Acetate <=> Acetyl-CoA. ATP + Acetate + CoA <=> AMP + Diphosphate + Acetyl-CoA (R00235, EC 6.2.1.1). Catalysed by acetyl-CoA synthetase: GFC30_3085, GFC30_3096.
  5,10-Methylenetetrahydrofolate <=> 5-Methyltetrahydrofolate. 5-Methyltetrahydrofolate + NAD+ <=> 5,10-Methylenetetrahydrofolate + NADH + H+ (R07168, EC 1.5.1.54). Catalysed by methionine synthase / methylenetetrahydrofolate reductase (NADH): GFC30_1086.
  2-Oxo-3-hydroxy-4-phosphobutanoate <=> O-Phospho-4-hydroxy-L-threonine. O-Phospho-4-hydroxy-L-threonine + 2-Oxoglutarate <=> 2-Oxo-3-hydroxy-4-phosphobutanoate + L-Glutamate (R05085, EC 2.6.1.52). Catalysed by phosphoserine aminotransferase: serC.
  Adenosine <=> Inosine. Adenosine + H2O <=> Inosine + Ammonia (R01560, EC 3.5.4.4). Catalysed by purine-nucleoside/S-methyl-5'-thioadenosine phosphorylase / adenosine deaminase: GFC30_1432.
  Inosine <=> Hypoxanthine. Inosine + Orthophosphate <=> Hypoxanthine + alpha-D-Ribose 1-phosphate (R01863, EC 2.4.2.1). Catalysed by purine-nucleoside phosphorylase: GFC30_2510; purine-nucleoside phosphorylase: deoD; purine-nucleoside/S-methyl-5'-thioadenosine phosphorylase / adenosine deaminase: GFC30_1432.
  Thiamin monophosphate <=> Thiamine. Thiamin monophosphate + H2O <=> Thiamine + Orthophosphate (R02135, EC 3.1.3.100). Catalysed by ribosome biogenesis GTPase / thiamine phosphate phosphatase: rsgA (GFC30_1471).
  Thiamine <=> Thiamin diphosphate. ATP + Thiamine <=> AMP + Thiamin diphosphate (R00619, EC 2.7.6.2). Catalysed by thiamine pyrophosphokinase: GFC30_1473.
  2-trans,6-trans-Farnesal <=> Farnesoic acid. 2-trans,6-trans-Farnesal + NAD+ + H2O <=> Farnesoic acid + NADH + H+ (R08146, EC 1.2.1.3). Catalysed by aldehyde dehydrogenase (NAD+): GFC30_1765, GFC30_736.
  L-Threonine <=> 2-Oxobutanoate. L-Threonine <=> 2-Oxobutanoate + Ammonia (R00996, EC 4.3.1.19). Catalysed by threonine dehydratase: ilvA (GFC30_1886), ilvA (GFC30_2086).
  7,8-Dihydroneopterin 3'-triphosphate <=> 6-Pyruvoyltetrahydropterin. 7,8-Dihydroneopterin 3'-triphosphate <=> 6-Pyruvoyltetrahydropterin + Triphosphate (R04286, EC 4.2.3.12). Catalysed by 6-pyruvoyltetrahydropterin/6-carboxytetrahydropterin synthase: queD.
  (2S)-3-Sulfolactaldehyde <=> (S)-3-Sulfolactate. (2S)-3-Sulfolactaldehyde + NADP+ + H2O <=> (S)-3-Sulfolactate + NADPH + H+ (R11678, EC 1.2.1.97). Catalysed by 3-sulfolactaldehyde dehydrogenase: GFC30_2168.
  Ammonia <=> L-Glutamine. ATP + L-Glutamate + Ammonia <=> ADP + Orthophosphate + L-Glutamine (R00253, EC 6.3.1.2). Catalysed by glutamine synthetase: glnA (GFC30_1619), glnA (GFC30_1933).
  (2R)-O-Phospho-3-sulfolactate <=> (2R)-3-Sulfolactate. (2R)-O-Phospho-3-sulfolactate + H2O <=> (2R)-3-Sulfolactate + Orthophosphate (R05789, EC 3.1.3.71). Catalysed by 2-phosphosulfolactate phosphatase: GFC30_1312.
  (2R)-3-Sulfolactate <=> 3-Sulfopyruvate. (2R)-3-Sulfolactate + NAD+ <=> 3-Sulfopyruvate + NADH + H+ (R07136, EC 1.1.1.37). Catalysed by malate dehydrogenase: mdh.
  L-Arginine <=> L-Ornithine + Urea. L-Arginine + H2O <=> L-Ornithine + Urea (R00551, EC 3.5.3.1). Catalysed by arginase: rocF (GFC30_3267).
  L-Tyrosine <=> 3-(4-Hydroxyphenyl)pyruvate. L-Tyrosine + H2O + Oxygen <=> 3-(4-Hydroxyphenyl)pyruvate + Ammonia + Hydrogen peroxide (R00729, EC 1.4.3.2). Catalysed by L-amino-acid oxidase: GFC30_2310.
  Propanoyl-CoA <=> Propenoyl-CoA. Electron-transferring flavoprotein + Propanoyl-CoA <=> Reduced electron-transferring flavoprotein + Propenoyl-CoA (R04432, EC 1.3.8.1). Catalysed by butyryl-CoA dehydrogenase: GFC30_334.
  3-Oxopropanoate <=> Acetyl-CoA. 3-Oxopropanoate + CoA + NAD+ <=> Acetyl-CoA + CO2 + NADH + H+ (R00705, EC 1.2.1.18, 1.2.1.27). Catalysed by malonate-semialdehyde dehydrogenase (acetylating) / methylmalonate-semialdehyde dehydrogenase: mmsA (GFC30_2205).
  3-Oxopropanoate <=> Acetyl-CoA. 3-Oxopropanoate + CoA + NADP+ <=> Acetyl-CoA + CO2 + NADPH + H+ (R00706, EC 1.2.1.18). Catalysed by malonate-semialdehyde dehydrogenase (acetylating) / methylmalonate-semialdehyde dehydrogenase: mmsA.
  O-Phospho-L-homoserine <=> L-Threonine. O-Phospho-L-homoserine + H2O <=> L-Threonine + Orthophosphate (R01466, EC 4.2.3.1). Catalysed by threonine synthase: thrC (GFC30_640).
  L-Serine <=> Pyruvate. L-Serine <=> Pyruvate + Ammonia (R00220, EC 4.3.1.17, 4.3.1.19). Catalysed by L-serine dehydratase: sdaAB (GFC30_1477), sdaAA (GFC30_1478); threonine dehydratase: ilvA.
  3-Aminopropanal <=> beta-Alanine. 3-Aminopropanal + NAD+ + H2O <=> beta-Alanine + NADH + H+ (R00904, EC 1.2.1.3). Catalysed by aldehyde dehydrogenase (NAD+): GFC30_1765, GFC30_736.
  8-Amino-7-(carboxyamino)nonanoate <=> Dethiobiotin. 8-Amino-7-(carboxyamino)nonanoate + ATP <=> Dethiobiotin + ADP + Orthophosphate (R12934, EC 6.3.3.3). Catalysed by dethiobiotin synthetase: bioD.
  Decaprenol phosphate + UDP-N-acetyl-D-glucosamine <=> GlcNAc-pyrophosphoryldecaprenol. UDP-N-acetyl-D-glucosamine + Decaprenol phosphate <=> UMP + GlcNAc-pyrophosphoryldecaprenol (R12075, EC 2.7.8.35). Catalysed by UDP-GlcNAc:undecaprenyl-phosphate/decaprenyl-phosphate GlcNAc-1-phosphate transferase: GFC30_478.
  S-Adenosyl-L-methionine <=> S-Adenosyl-L-homocysteine. S-Adenosyl-L-methionine + DNA cytosine <=> S-Adenosyl-L-homocysteine + 5-Methylcytosine in DNA (R04858, EC 2.1.1.37). Catalysed by DNA (cytosine-5)-methyltransferase 1: dcm (GFC30_2455).
  1D-myo-Inositol 3-phosphate <=> myo-Inositol. 1D-myo-Inositol 3-phosphate + H2O <=> myo-Inositol + Orthophosphate (R01187, EC 3.1.3.25). Catalysed by myo-inositol-1(or 4)-monophosphatase: GFC30_1366.
  N4-Acetylaminobutanal <=> 4-Acetamidobutanoate. N4-Acetylaminobutanal + NAD+ + H2O <=> 4-Acetamidobutanoate + NADH + H+ (R05050, EC 1.2.1.3). Catalysed by aldehyde dehydrogenase (NAD+): GFC30_1765, GFC30_736.
  1-Acyl-sn-glycerol 3-phosphate <=> Phosphatidate. Phosphatidate + CoA <=> 1-Acyl-sn-glycerol 3-phosphate + Acyl-CoA (R02241, EC 2.3.1.51). Catalysed by 1-acyl-sn-glycerol-3-phosphate acyltransferase: GFC30_2428.
  [Lipoyl-carrier protein E2]-N6-octanoyl-L-lysine <=> Enzyme N6-(dihydrolipoyl)lysine. [Lipoyl-carrier protein E2]-N6-octanoyl-L-lysine + [Fe-S] cluster scaffold protein carrying a [4Fe-4S]2+ cluster + 2 S-Adenosyl-L-methionine + 2 Reduced [2Fe-2S] ferredoxin + 8 H+ <=> Enzyme N6-(dihydrolipoyl)lysine + [Fe-S] cluster scaffold protein + 2 Hydrogen sulfide + 4 Fe2+ + 2 L-Methionine + 2 5'-Deoxyadenosine + 2 Oxidized [2Fe-2S] ferredoxin (R12423, EC 2.8.1.8). Catalysed by lipoyl synthase: lipA.
  2,5-Dioxopentanoate <=> 2-Oxoglutarate. 2,5-Dioxopentanoate + NADP+ + H2O <=> 2-Oxoglutarate + NADPH + H+ (R00264, EC 1.2.1.3). Catalysed by aldehyde dehydrogenase (NAD+): GFC30_1765, GFC30_736.
  4-Aminobutanoate <=> Succinate semialdehyde. 4-Aminobutanoate + 2-Oxoglutarate <=> Succinate semialdehyde + L-Glutamate (R01648, EC 2.6.1.19). Catalysed by 4-aminobutyrate aminotransferase / (S)-3-amino-2-methylpropionate transaminase / 5-aminovalerate transaminase: gabT.
  alpha-D-Glucose 6-phosphate <=> D-Glucose 1-phosphate. D-Glucose 1-phosphate <=> alpha-D-Glucose 6-phosphate (R00959, EC 5.4.2.2). Catalysed by phosphoglucomutase: pgcA.
  Fe-coproporphyrin III <=> Heme. Fe-coproporphyrin III + 2 S-Adenosyl-L-methionine <=> Heme + 2 CO2 + 2 5'-Deoxyadenosine + 2 L-Methionine (R12002, EC 1.3.98.6). Catalysed by AdoMet-dependent heme synthase: GFC30_1118.
  L-Ornithine <=> D-Ornithine (R00672, EC 5.1.1.12). Catalysed by ornithine racemase: GFC30_266.
  L-Arogenate <=> L-Phenylalanine. L-Arogenate <=> L-Phenylalanine + H2O + CO2 (R00691, EC 4.2.1.51). Catalysed by prephenate dehydratase: GFC30_2859.
  L-Glutamate 5-semialdehyde <=> L-Glutamate. L-Glutamate 5-semialdehyde + NADP+ + H2O <=> L-Glutamate + NADPH + H+ (R13148, EC 1.2.1.88). Catalysed by 1-pyrroline-5-carboxylate dehydrogenase: pruA (GFC30_2263), pruA (GFC30_715).
  Hexadecanoic acid <=> Palmitoyl-CoA. ATP + Hexadecanoic acid + CoA <=> AMP + Palmitoyl-CoA + Diphosphate (R01280, EC 6.2.1.3). Catalysed by long-chain-fatty-acid---CoA ligase: GFC30_1048, GFC30_1308, GFC30_2956.
  Ubiquinone + NADH + H+ => Ubiquinol + NAD+. Ubiquinone + NADH + H+ + 4 H+ <=> Ubiquinol + NAD+ + 4 H+ (R11945, EC 7.1.1.2). Catalysed by NADH-quinone oxidoreductase subunit A: GFC30_375; NADH-quinone oxidoreductase subunit B: GFC30_376; NADH-quinone oxidoreductase subunit C: nuoC (GFC30_377); NADH-quinone oxidoreductase subunit D: nuoD (GFC30_378), subunit; NADH-quinone oxidoreductase subunit H: GFC30_379; NADH-quinone oxidoreductase subunit I: GFC30_380; NADH-quinone oxidoreductase subunit J: GFC30_381; NADH-quinone oxidoreductase subunit K: GFC30_382; NADH-quinone oxidoreductase subunit L: GFC30_383; NADH-quinone oxidoreductase subunit M: GFC30_384; NADH-quinone oxidoreductase subunit N: GFC30_385.
  D-Ribose 5-phosphate <=> 5-Phospho-alpha-D-ribose 1-diphosphate. ATP + D-Ribose 5-phosphate <=> AMP + 5-Phospho-alpha-D-ribose 1-diphosphate (R01049, EC 2.7.6.1). Catalysed by ribose-phosphate pyrophosphokinase: prs (GFC30_143).
  D-Ribose 5-phosphate + D-Glyceraldehyde 3-phosphate + L-Glutamine <=> Pyridoxal phosphate. D-Ribose 5-phosphate + D-Glyceraldehyde 3-phosphate + L-Glutamine <=> Pyridoxal phosphate + L-Glutamate + 3 H2O + Orthophosphate (R10089, EC 4.3.3.6). Catalysed by pyridoxal 5'-phosphate synthase pdxS subunit: GFC30_188; pyridoxal 5'-phosphate synthase pdxT subunit: pdxT (GFC30_187).
  2-Oxoadipate <=> Glutaryl-CoA. 2-Oxoadipate + CoA + NAD+ <=> Glutaryl-CoA + CO2 + NADH + H+ (R01933, EC 1.2.1.-). Catalysed by dihydrolipoyl dehydrogenase: lpdA; 2-oxoglutarate dehydrogenase E2 component (dihydrolipoamide succinyltransferase): sucB.
  Malonyl-[acyl-carrier protein] + Hexadecanoyl-[acp] <=> 3-Oxostearoyl-[acp]. Hexadecanoyl-[acp] + Malonyl-[acyl-carrier protein] <=> 3-Oxostearoyl-[acp] + Acyl-carrier protein + CO2 (R07762, EC 2.3.1.179). Catalysed by 3-oxoacyl-[acyl-carrier-protein] synthase II: fabF.
  3-Oxostearoyl-[acp] <=> (3R)-3-Hydroxyoctadecanoyl-[acyl-carrier protein]. 3-Oxostearoyl-[acp] + NADPH + H+ <=> (3R)-3-Hydroxyoctadecanoyl-[acyl-carrier protein] + NADP+ (R07763, EC 1.1.1.100). Catalysed by 3-oxoacyl-[acyl-carrier protein] reductase: GFC30_1303, fabG, GFC30_1584, GFC30_1946, GFC30_3068.
  (3R)-3-Hydroxyoctadecanoyl-[acyl-carrier protein] <=> (2E)-Octadecenoyl-[acp]. (3R)-3-Hydroxyoctadecanoyl-[acyl-carrier protein] <=> (2E)-Octadecenoyl-[acp] + H2O (R07764, EC 2.3.1.-, 4.2.1.-). Catalysed by 3-hydroxyacyl-[acyl-carrier-protein] dehydratase: fabZ.
  (2E)-Octadecenoyl-[acp] <=> Octadecanoyl-[acyl-carrier protein]. (2E)-Octadecenoyl-[acp] + NADH + H+ <=> Octadecanoyl-[acyl-carrier protein] + NAD+ (R07765, EC 1.3.1.9). Catalysed by enoyl-[acyl-carrier protein] reductase I: fabI; enoyl-[acyl-carrier protein] reductase II: GFC30_1770.
  Retinol <=> Retinal. Retinol + NAD+ <=> Retinal + NADH + H+ (R02124, EC 1.1.1.1). Catalysed by alcohol dehydrogenase, propanol-preferring: adhT (GFC30_1926), adh (GFC30_353).
  CoA <=> Acyl-carrier protein. CoA + Apo-[acyl-carrier protein] <=> Adenosine 3',5'-bisphosphate + Acyl-carrier protein (R01625, EC 2.7.8.7). Catalysed by holo-[acyl-carrier protein] synthase: acpS (GFC30_3324).
  Butanoyl-CoA <=> Acetoacetyl-CoA. Butanoyl-CoA + Acetoacetate <=> Butanoic acid + Acetoacetyl-CoA (R01365, EC 2.8.3.9). Catalysed by acetate CoA/acetoacetate CoA-transferase alpha subunit: GFC30_1855; acetate CoA/acetoacetate CoA-transferase beta subunit: GFC30_1856.
  Acetoacetyl-CoA <=> Acetoacetate. ATP + Acetoacetate + CoA <=> AMP + Diphosphate + Acetoacetyl-CoA (R01357, EC 6.2.1.16). Catalysed by acetoacetyl-CoA synthetase: GFC30_1795.
  Acetoacetyl-CoA <=> Acetoacetate. Acetoacetyl-CoA + Acetate <=> Acetoacetate + Acetyl-CoA (R01359, EC 2.8.3.8). Catalysed by acetate CoA/acetoacetate CoA-transferase alpha subunit: GFC30_1855; acetate CoA/acetoacetate CoA-transferase beta subunit: GFC30_1856.
  Acetoacetyl-CoA <=> (S)-3-Hydroxybutanoyl-CoA. (S)-3-Hydroxybutanoyl-CoA + NADP+ <=> Acetoacetyl-CoA + NADPH + H+ (R01976, EC 1.1.1.157). Catalysed by 3-hydroxybutyryl-CoA dehydrogenase: GFC30_1613, GFC30_1766, GFC30_332.
  3-Oxopropanoate <=> beta-Alanine. beta-Alanine + 2-Oxoglutarate <=> 3-Oxopropanoate + L-Glutamate (R00908, EC 2.6.1.19). Catalysed by 4-aminobutyrate aminotransferase / (S)-3-amino-2-methylpropionate transaminase / 5-aminovalerate transaminase: gabT.
  Propanoyl-CoA <=> Propanoyl phosphate. Propanoyl-CoA + Orthophosphate <=> Propanoyl phosphate + CoA (R00921, EC 2.3.1.8). Catalysed by phosphate acetyltransferase: pta.
  Propanoyl-CoA <=> 2-Methylacetoacetyl-CoA. Propanoyl-CoA + Acetyl-CoA <=> CoA + 2-Methylacetoacetyl-CoA (R00927, EC 2.3.1.16). Catalysed by acetyl-CoA acyltransferase: GFC30_1614, GFC30_604.
  Propanoyl-CoA <=> Enzyme N6-(S-propyldihydrolipoyl)lysine. Propanoyl-CoA + Enzyme N6-(dihydrolipoyl)lysine <=> CoA + Enzyme N6-(S-propyldihydrolipoyl)lysine (R10998, EC 2.3.1.168). Catalysed by 2-oxoisovalerate dehydrogenase E2 component (dihydrolipoyl transacylase): GFC30_1775, GFC30_2565.
  L-Glutamate <=> L-Glutamine. L-Glutamine + H2O <=> L-Glutamate + Ammonia (R00256, EC 3.5.1.2, 6.3.5.5). Catalysed by carbamoyl-phosphate synthase large subunit: carB; carbamoyl-phosphate synthase small subunit: carA; phosphoribosylformylglycinamidine synthase subunit PurQ / glutaminase: purQ.
  2-Oxoglutaramate <=> 2-Oxoglutarate. 2-Oxoglutaramate + H2O <=> 2-Oxoglutarate + Ammonia (R00269, EC 3.5.1.3). Catalysed by omega-amidase: GFC30_1260.
  L-Glutamate <=> D-Glutamate (R00260, EC 5.1.1.3). Catalysed by glutamate racemase: murI (GFC30_2933).
  2-Oxoglutarate <=> L-Glutamate. 2 L-Glutamate + NADP+ <=> L-Glutamine + 2-Oxoglutarate + NADPH + H+ (R00114, EC 1.4.1.13). Catalysed by glutamate synthase (NADPH) large chain: GFC30_2214, GFC30_894; glutamate synthase (NADPH) small chain: gltD.
  L-Glutamate <=> (S)-1-Pyrroline-5-carboxylate. (S)-1-Pyrroline-5-carboxylate + NAD+ + 2 H2O <=> L-Glutamate + NADH + H+ (R00707, EC 1.2.1.88). Catalysed by 1-pyrroline-5-carboxylate dehydrogenase: pruA.
  2-Oxoglutarate <=> L-Glutamate. L-Glutamate + NAD+ + H2O <=> 2-Oxoglutarate + Ammonia + NADH + H+ (R00243, EC 1.4.1.2). Catalysed by glutamate dehydrogenase: gudB (GFC30_2437).
  (4R)-4-Hydroxy-2-oxoglutarate <=> L-erythro-4-Hydroxyglutamate. L-erythro-4-Hydroxyglutamate + 2-Oxoglutarate <=> (4R)-4-Hydroxy-2-oxoglutarate + L-Glutamate (R05052, EC 2.6.1.1). Catalysed by aspartate aminotransferase: GFC30_2367.
  L-erythro-4-Hydroxyglutamate <=> L-1-Pyrroline-3-hydroxy-5-carboxylate. L-1-Pyrroline-3-hydroxy-5-carboxylate + NAD+ + 2 H2O <=> L-erythro-4-Hydroxyglutamate + NADH + H+ (R04444, EC 1.2.1.88). Catalysed by 1-pyrroline-5-carboxylate dehydrogenase: pruA.
  L-erythro-4-Hydroxyglutamate <=> L-1-Pyrroline-3-hydroxy-5-carboxylate. L-1-Pyrroline-3-hydroxy-5-carboxylate + NADP+ + 2 H2O <=> L-erythro-4-Hydroxyglutamate + NADPH + H+ (R04445, EC 1.2.1.88). Catalysed by 1-pyrroline-5-carboxylate dehydrogenase: pruA.
  L-erythro-4-Hydroxyglutamate <=> L-4-Hydroxyglutamate semialdehyde. L-erythro-4-Hydroxyglutamate + NADH + H+ <=> L-4-Hydroxyglutamate semialdehyde + NAD+ + H2O (R05051, EC 1.2.1.88). Catalysed by 1-pyrroline-5-carboxylate dehydrogenase: pruA.
  Glyoxylate <=> Glycolate. Glycolate + Acceptor <=> Glyoxylate + Reduced acceptor (R00476, EC 1.1.99.14). Catalysed by glycolate dehydrogenase FAD-linked subunit: GFC30_2219, glcD; glycolate dehydrogenase FAD-binding subunit: GFC30_2221; glycolate dehydrogenase iron-sulfur subunit: GFC30_2220, GFC30_818.
  Acetate <=> Acetyl adenylate. ATP + Acetate <=> Diphosphate + Acetyl adenylate (R00316, EC 6.2.1.1). Catalysed by acetyl-CoA synthetase: GFC30_3085, GFC30_3096.
  Acetyl adenylate <=> Acetyl-CoA. Acetyl adenylate + CoA <=> AMP + Acetyl-CoA (R00236, EC 6.2.1.1). Catalysed by acetyl-CoA synthetase: GFC30_3085, GFC30_3096.
  Acetaldehyde <=> Acetate. Acetaldehyde + NAD+ + H2O <=> Acetate + NADH + H+ (R00710, EC 1.2.1.3). Catalysed by aldehyde dehydrogenase (NAD+): GFC30_1765, GFC30_736.
  Acetaldehyde <=> Acetate. Acetaldehyde + NADP+ + H2O <=> Acetate + NADPH + H+ (R00711, EC 1.2.1.-). Catalysed by aldehyde dehydrogenase: GFC30_352, GFC30_427.
  Pyruvate <=> (R)-Lactate. (R)-Lactate + 2 Ferricytochrome c <=> Pyruvate + 2 Ferrocytochrome c + 2 H+ (R00197, EC 1.1.2.4). Catalysed by D-lactate dehydrogenase (cytochrome): GFC30_1706.
  Acetyl phosphate <=> Acetate. Acetyl phosphate + H2O <=> Acetate + Orthophosphate (R00317, EC 3.6.1.7). Catalysed by acylphosphatase: acyP (GFC30_826).
  Pyruvate <=> Acetyl-CoA. Acetyl-CoA + Formate <=> CoA + Pyruvate (R00212, EC 2.3.1.54). Catalysed by formate C-acetyltransferase: pflB (GFC30_275).
  Pyruvate <=> (S)-Lactate. (S)-Lactate + NAD+ <=> Pyruvate + NADH + H+ (R00703, EC 1.1.1.27). Catalysed by L-lactate dehydrogenase: GFC30_2643.
  Pyruvate <=> L-Cysteine. L-Cysteine + H2O <=> Hydrogen sulfide + Pyruvate + Ammonia (R00782, EC 4.4.1.1, 4.4.1.13). Catalysed by cysteine-S-conjugate beta-lyase: metC; cysteine-S-conjugate beta-lyase: patB; cystathionine gamma-lyase / homocysteine desulfhydrase: GFC30_2789.
  L-Cystine <=> Thiocysteine. L-Cystine + H2O <=> Pyruvate + Ammonia + Thiocysteine (R02408, EC 4.4.1.1, 4.4.1.13). Catalysed by cysteine-S-conjugate beta-lyase: metC; cysteine-S-conjugate beta-lyase: patB; cystathionine gamma-lyase / homocysteine desulfhydrase: GFC30_2789.
  L-Cysteate <=> 3-Sulfopyruvate. L-Cysteate + 2-Oxoglutarate <=> 3-Sulfopyruvate + L-Glutamate (R02433, EC 2.6.1.1). Catalysed by aspartate aminotransferase: GFC30_2367.
  D-Alanine <=> D-Alanyl-D-alanine. ATP + 2 D-Alanine <=> ADP + Orthophosphate + D-Alanyl-D-alanine (R01150, EC 6.3.2.4). Catalysed by D-alanine-D-alanine ligase: GFC30_3319.
  D-Alanine <=> O-D-Alanyl-poly(ribitol phosphate). ATP + D-Alanine + Poly(ribitol phosphate) <=> AMP + Diphosphate + O-D-Alanyl-poly(ribitol phosphate) (R02718, EC 6.1.1.13). Catalysed by D-alanine--poly(phosphoribitol) ligase subunit 1: dltA (GFC30_2546); D-alanine--poly(phosphoribitol) ligase subunit 2: dltC (GFC30_2544).
  Pyruvate <=> Mercaptopyruvate. Mercaptopyruvate + Thioredoxin <=> Hydrogen sulfide + Pyruvate + Thioredoxin disulfide (R03105, EC 2.8.1.2). Catalysed by thiosulfate/3-mercaptopyruvate sulfurtransferase: GFC30_1838.
  3-Sulfinylpyruvate <=> 3-Sulfino-L-alanine. 3-Sulfino-L-alanine + 2-Oxoglutarate <=> 3-Sulfinylpyruvate + L-Glutamate (R02619, EC 2.6.1.1). Catalysed by aspartate aminotransferase: GFC30_2367.
  L-Cysteine + [Enzyme]-cysteine <=> [Enzyme]-S-sulfanylcysteine. [Enzyme]-cysteine + L-Cysteine <=> [Enzyme]-S-sulfanylcysteine + L-Alanine (R07460, EC 2.8.1.7). Catalysed by cysteine desulfurase: GFC30_2820, GFC30_2856, GFC30_3088.
  Taurine <=> Sulfoacetaldehyde. Taurine + Pyruvate <=> Sulfoacetaldehyde + L-Alanine (R05652, EC 2.6.1.77). Catalysed by taurine-pyruvate aminotransferase: GFC30_2204.
  Mercaptopyruvate <=> L-Cysteine. L-Cysteine + 2-Oxoglutarate <=> Mercaptopyruvate + Glutamate (R00896, EC 2.6.1.1). Catalysed by aspartate aminotransferase: GFC30_2367.
  Phosphoenolpyruvate <=> Pyruvate. Nucleoside triphosphate + Pyruvate <=> NDP + Phosphoenolpyruvate (R02320, EC 2.7.1.40). Catalysed by pyruvate kinase: pyk, GFC30_593.
  Oxaloacetate <=> L-Aspartate. L-Aspartate + H2O + Oxygen <=> Oxaloacetate + Ammonia + Hydrogen peroxide (R00357, EC 1.4.3.16, 1.4.3.2). Catalysed by L-aspartate oxidase: nadB; L-amino-acid oxidase: GFC30_2310.
  L-Threonine O-3-phosphate <=> D-1-Aminopropan-2-ol O-phosphate. L-Threonine O-3-phosphate <=> D-1-Aminopropan-2-ol O-phosphate + CO2 (R06530, EC 4.1.1.81). Catalysed by threonine-phosphate decarboxylase: GFC30_2464.
  Glyoxylate <=> Glycolate. Glycolate + NAD+ <=> Glyoxylate + NADH + H+ (R00717, EC 1.1.1.26). Catalysed by glyoxylate reductase: GFC30_638.
  2-Oxoglutarate <=> Succinyl-CoA. 2-Oxoglutarate + CoA + NAD+ <=> Succinyl-CoA + CO2 + NADH + H+ (R08549, EC 1.2.1.105). Catalysed by 2-oxoglutarate dehydrogenase E1 component: sucA; dihydrolipoyl dehydrogenase: lpdA; 2-oxoglutarate dehydrogenase E2 component (dihydrolipoamide succinyltransferase): sucB.
  D-Glutamate <=> D-Glutamine. D-Glutamine + H2O <=> D-Glutamate + Ammonia (R01579, EC 3.5.1.2). Catalysed by phosphoribosylformylglycinamidine synthase subunit PurQ / glutaminase: purQ.
  2-Methylpropanoyl-CoA <=> 2-Methylprop-2-enoyl-CoA. 2-Methylpropanoyl-CoA + Acceptor <=> 2-Methylprop-2-enoyl-CoA + Reduced acceptor (R02661, EC 1.3.8.1, 1.3.8.7). Catalysed by butyryl-CoA dehydrogenase: GFC30_334; acyl-CoA dehydrogenase: GFC30_1306, GFC30_1610, GFC30_1945.
  2-Methylprop-2-enoyl-CoA <=> (S)-3-Hydroxyisobutyryl-CoA. 2-Methylprop-2-enoyl-CoA + H2O <=> (S)-3-Hydroxyisobutyryl-CoA (R04224, EC 4.2.1.17). Catalysed by enoyl-CoA hydratase: GFC30_1763.
  (S)-Methylmalonate semialdehyde <=> Propanoyl-CoA. (S)-Methylmalonate semialdehyde + CoA + NAD+ <=> Propanoyl-CoA + CO2 + NADH + H+ (R00935, EC 1.2.1.27). Catalysed by malonate-semialdehyde dehydrogenase (acetylating) / methylmalonate-semialdehyde dehydrogenase: mmsA.
  (S)-Methylmalonate semialdehyde <=> Methylmalonate. (S)-Methylmalonate semialdehyde + NAD+ + H2O <=> Methylmalonate + NADH + H+ (R03869, EC 1.2.1.3). Catalysed by aldehyde dehydrogenase (NAD+): GFC30_1765, GFC30_736.
